bin_010 (David-Lee86/min-com-choc): benzoyl-CoA biosynthesis
Organism: an organism or community that the file does not name
3 reactions and 2 genes.

1. RXN-2002
   trans-cinnamoyl-CoA + H2O → (S)-3-hydroxy-3-phenylpropanoyl-CoA  (cytosol)
   Genes: (bin_010_contig8_71325_71600_+) or (bin_010_contig8_71600_72343_+)

2. R244-RXN
   (S)-3-hydroxy-3-phenylpropanoyl-CoA + NAD+ → 3-oxo-3-phenylpropanoyl-CoA + NADH + H+  (cytosol)

3. rxn03796
   3-oxo-3-phenylpropanoyl-CoA + CoA → benzoyl-CoA + acetyl-CoA  (cytosol)